map00300 in Lactiplantibacillus plantarum WCFS1
Subsystem of AU3 (SystemsBioinformatics/pub-data), a genome-scale metabolic model of Lactiplantibacillus plantarum WCFS1. It holds 17 reactions and 27 genes.

1. L-2,3,4,5-tetrahydrodipicolinate N2-acetyltransferase, EC 2.3.1.-, 2.3.1.89
   Acetyl-CoA + H2O + 2,3,4,5-Tetrahydrodipicolinate => N-Acetyl-L-2-amino-6-oxopimelate + CoA  (cytosol)
   Genes: lp_2264

2. E N-acetyl-L,L-diaminopimelate aminotransferase, EC 2.6.1.-
   N-Acetyl-L-2-amino-6-oxopimelate + L-Glutamate <=> 2-Oxoglutarate + N6-Acetyl-LL-2,6-diaminoheptanedioate  (cytosol)
   Genes: lp_0531

3. Succinyldiaminopimelate transaminase, EC 2.6.1.17
   2-Oxoglutarate + N-Succinyl-LL-2,6-diaminoheptanedioate <=> N-Succinyl-2-L-amino-6-oxoheptanedioate + L-Glutamate  (cytosol)
   Genes: (lp_1721) or (lp_0531) or (lp_0204) or (lp_0874) or (lp_1739) or (lp_1280) or (lp_2684) or (lp_0339)

4. Methionine transaminase, EC 2.6.1.5, 2.6.1.57
   4-Methylthio-2-oxobutanoate + L-Glutamate <=> H+ + 2-Oxoglutarate + L-Methionine  (cytosol)
   Genes: lp_1280

5. N-acetyl-L,L-diaminopimelate deacetylase, EC 3.5.1.47
   H2O + N6-Acetyl-LL-2,6-diaminoheptanedioate <=> LL-2,6-Diaminoheptanedioate + Acetate  (cytosol)
   Genes: (lp_2263) or (lp_3044) or (lp_1664)

6. Diaminopimelate epimerase, EC 5.1.1.7
   LL-2,6-Diaminoheptanedioate <=> Meso-2,6-Diaminoheptanedioate  (cytosol)
   Genes: lp_2185

7. Diaminopimelate decarboxylase, EC 4.1.1.20
   H+ + Meso-2,6-Diaminoheptanedioate => L-Lysine + CO2  (cytosol)
   Genes: lp_1713

8. UDP-N-acetylmuramoyl-L-alanyl-D-glutamyl-meso-2,6-diaminopimelate synthetase, EC 6.3.2.13
   Meso-2,6-Diaminoheptanedioate + ATP C10H12N5O13P3 + UDP-N-acetylmuramoyl-L-alanyl-D-glutamate => H+ + Phosphate + ADP C10H12N5O10P2 + UDP-N-acetylmuramoyl-L-alanyl-D-gamma-glutamyl-meso-2,6-diaminopimelate  (cytosol)
   Genes: (lp_2380) or (lp_0977)

9. UDP-N-acetylmuramoyl-L-alanyl-D-glutamyl-meso-2,6-diaminopimeloyl-D-alanyl-D-alanine synthetase, EC 6.3.2.10
   D-Alanyl-D-alanine + ATP C10H12N5O13P3 + UDP-N-acetylmuramoyl-L-alanyl-D-gamma-glutamyl-meso-2,6-diaminopimelate => Phosphate + UDP-N-acetylmuramoyl-L-alanyl-D-glutamyl-meso-2,6-diaminopimeloyl-D-alanyl-D-alanine + H+ + ADP C10H12N5O10P2  (cytosol)
   Genes: lp_0518

10. UDP-N-acetylmuramoyl-L-alanyl-D-glutamyl-L-lysyl-D-alanyl-D-alanine synthetase (gamma-glutamate), EC 6.3.2.10
   D-Alanyl-D-alanine + ATP C10H12N5O13P3 + UDP-N-acetylmuramoyl-L-alanyl-gamma-D-glutamyl-L-lysine => Phosphate + UDP-N-acetylmuramoyl-L-alanyl-gamma-D-glutamyl-L-lysyl-D-alanyl-D-alanine + ADP C10H12N5O10P2  (cytosol)
   Genes: lp_0518

11. UDP N acetylmuramoyl L alanyl D glutamyl L lysyl D alanyl D alanine synthetase alpha glutamate, EC 6.3.2.10
   D-Alanyl-D-alanine + ATP C10H12N5O13P3 + UDP-N-acetylmuramoyl-L-alanyl-D-glutamyl-L-lysine => UDP-N-acetylmuramoyl-L-alanyl-D-glutamyl-L-lysyl-D-alanyl-D-alanine + Phosphate + ADP C10H12N5O10P2  (cytosol)
   Genes: lp_0518

12. Aspartate kinase, EC 2.7.2.4
   ATP C10H12N5O13P3 + L-Aspartate <=> ADP C10H12N5O10P2 + 4-Phospho-L-aspartate  (cytosol)
   Genes: (lp_0571) or (lp_0979) or (lp_2535) or (lp_2308)

13. Aspartate-semialdehyde dehydrogenase, EC 1.2.1.11
   L-Aspartate 4-semialdehyde + Phosphate + NADP+ <=> 4-Phospho-L-aspartate + NADPH + H+  (cytosol)
   Genes: (lp_1346) or (lp_2570)

14. Succinyl-diaminopimelate desuccinylase, EC 3.5.1.18
   N-Succinyl-LL-2,6-diaminoheptanedioate + H2O => LL-2,6-Diaminoheptanedioate + Succinate  (cytosol)
   Genes: (lp_2855) or (lp_1923) or (lp_1321) or (lp_0488)

15. Tetrahydrodipicolinate succinylase, EC 2.3.1.117
   Succinyl-CoA + 2,3,4,5-Tetrahydrodipicolinate + H2O => CoA + N-Succinyl-2-L-amino-6-oxoheptanedioate  (cytosol)
   Genes: lp_2264

16. Homoserine dehydrogenase (NADPH), EC 1.1.1.3
   NADP+ + L-Homoserine <=> NADPH + L-Aspartate 4-semialdehyde + H+  (cytosol)
   Genes: (lp_0571) or (lp_2535) or (lp_0979) or (lp_2308)

17. Homoserine dehydrogenase  NADH   irreversible, EC 1.1.1.3
   L-Aspartate 4-semialdehyde + H+ + NADH <=> L-Homoserine + NAD+  (cytosol)
   Genes: (lp_0571) or (lp_2535)